fatty acid beta-oxidation I in an organism or community that the file does not name
Subsystem of filtered-Reactions.tbl (DriesClose/Validation-PaRMMoSaHN), a genome-scale metabolic model of an organism or community that the file does not name. It holds 19 reactions and 1 gene.

1. Succinyl-CoA:acetyl-CoA C-acyltransferase (rxn00598_c0), EC 2.3.1.9, 2.3.1.16
   CoA + 3-Oxoadipyl-CoA -> Acetyl-CoA + Succinyl-CoA  (cytosol)
   Genes: KDHFCO_04870

2. acetyl-CoA:propanoyl-CoA 2-C-acetyltransferase (rxn00676_c0), EC 2.3.1.9, 2.3.1.16
   Acetyl-CoA + Propionyl-CoA <-> CoA + 2-Methylacetoacetyl-CoA  (cytosol)
   Genes: KDHFCO_04870

3. butanoyl-CoA:acetyl-CoA C-butanoyltransferase (rxn00874_c0), EC 2.3.1.9, 2.3.1.16
   Acetyl-CoA + Butyryl-CoA <-> CoA + 3-Oxohexanoyl-CoA  (cytosol)
   Genes: KDHFCO_04870

4. Octanoyl-CoA:acetyl-CoA C-acyltransferase (rxn02680_c0), EC 2.3.1.9, 2.3.1.16
   Acetyl-CoA + Octanoyl-CoA <-> CoA + 3-Oxodecanoyl-CoA  (cytosol)
   Genes: KDHFCO_04870

5. myristoyl-CoA:acetylCoA C-myristoyltransferase (rxn02804_c0), EC 2.3.1.9, 2.3.1.16
   Acetyl-CoA + Myristoyl-CoA <-> CoA + 3-Oxopalmitoyl-CoA  (cytosol)
   Genes: KDHFCO_04870

6. Decanoyl-CoA:acetyl-CoA C-acyltransferase (rxn03243_c0), EC 2.3.1.9, 2.3.1.16
   Acetyl-CoA + Decanoyl-CoA <-> CoA + 3-Oxododecanoyl-CoA  (cytosol)
   Genes: KDHFCO_04870

7. Hexanoyl-CoA:acetyl-CoA C-acyltransferase (rxn03248_c0), EC 2.3.1.9, 2.3.1.16
   Acetyl-CoA + Hexanoyl-CoA <-> CoA + 3-Oxooctanoyl-CoA  (cytosol)
   Genes: KDHFCO_04870

8. rxn03796 (rxn03796_c0), EC 2.3.1.9, 2.3.1.16
   CoA + Benzoyl acetyl-CoA <-> H+ + Acetyl-CoA + Benzoyl-CoA  (cytosol)
   Genes: KDHFCO_04870

9. Acyl-CoA:acetyl-CoA C-acyltransferase (rxn05831_c0), EC 2.3.1.9, 2.3.1.16
   Acetyl-CoA + Acyl-CoA <-> CoA + 3-Oxoacyl-CoA  (cytosol)
   Genes: KDHFCO_04870

10. Lauroyl-CoA:acetyl-CoA C-acyltransferase (rxn06510_c0), EC 2.3.1.9, 2.3.1.16
   Acetyl-CoA + Lauroyl-CoA <-> CoA + 3-Oxotetradecanoyl-CoA  (cytosol)
   Genes: KDHFCO_04870

11. rxn07681 (rxn07681_c0), EC 2.3.1.9, 2.3.1.16
   Acetyl-CoA + OPC6-CoA <-> CoA + 3-Oxo-OPC8-CoA  (cytosol)
   Genes: KDHFCO_04870

12. rxn07685 (rxn07685_c0), EC 2.3.1.9, 2.3.1.16
   Acetyl-CoA + OPC4-CoA <-> CoA + 3-Oxo-OPC6-CoA  (cytosol)
   Genes: KDHFCO_04870

13. rxn07689 (rxn07689_c0), EC 2.3.1.9, 2.3.1.16
   Acetyl-CoA + (+)-7-Isojasmonic acid CoA <-> CoA + 3-Oxo-OPC4-CoA  (cytosol)
   Genes: KDHFCO_04870

14. rxn07727 (rxn07727_c0), EC 2.3.1.9, 2.3.1.16
   Acetyl-CoA + (4Z,7Z,10Z,13Z,16Z,19Z)-Docosahexaenoyl-CoA <-> CoA + (6Z,9Z,12Z,15Z,18Z,21Z)-3-Oxotetracosahexa-6,9,12,15,18,21-enoyl-CoA  (cytosol)
   Genes: KDHFCO_04870

15. rxn07743 (rxn07743_c0), EC 2.3.1.9, 2.3.1.16
   Acetyl-CoA + (4Z,7Z,10Z,13Z,16Z)-Docosapentaenoyl-CoA <-> CoA + (6Z,9Z,12Z,15Z,18Z)-3-Oxotetracosapenta-6,9,12,15,18-enoyl-CoA  (cytosol)
   Genes: KDHFCO_04870

16. 7-methyl-3-oxo-6-octenoyl-CoA:acetyl-CoA C-acyltransferase (rxn07880_c0), EC 2.3.1.9, 2.3.1.16
   CoA + 7-Methyl-3-oxo-6-octenoyl-CoA <-> Acetyl-CoA + 5-Methylhex-4-enoyl-CoA  (cytosol)
   Genes: KDHFCO_04870

17. 3-methylcrotonyl-CoA:acetyl-CoA C-acyltransferase (rxn07884_c0), EC 2.3.1.9, 2.3.1.16
   CoA + 5-Methyl-3-oxo-4-hexenoyl-CoA <-> H+ + Acetyl-CoA + Dimethylacryloyl-CoA  (cytosol)
   Genes: KDHFCO_04870

18. acetyl-CoA C-acyltransferase, putative / 3-ketoacyl-CoA thiolase, putative (rxn03288_c0), EC 2.3.1.9, 2.3.1.16
   CoA + 3alpha,7alpha-Dihydroxy-5beta-24-oxocholestanoyl-CoA -> Propionyl-CoA + Chenodeoxyglycocholoyl-CoA  (cytosol)
   Genes: KDHFCO_04870

19. 3-ketoacyl-CoA thiolase (rxn08767_c0), EC 2.3.1.9, 2.3.1.16
   CoA + 3-Oxostearoyl-CoA -> H+ + Acetyl-CoA + Palmitoyl-CoA  (cytosol)
   Genes: KDHFCO_04870